Coprosoma_intestinipullorum_corn_gapFilled_adapted (ParkinsonLab/Chicken_microbiome): GDP-glucose biosynthesis
Organism: an organism or community that the file does not name
5 reactions and 1 gene.

- Glucose-1-phosphate ⇌ D-glucose-6-phosphate in the cytosol. alpha-D-Glucose 1-phosphate 1,6-phosphomutase (EC 5.4.2.2, 2.7.5.1), encoded by k141_175_2373_3698. KEGG R08639; MetaNetX MNXR102548.
- Ribose 1-phosphate ⇌ ribose-5-phosphate in the cytosol. D-Ribose 1,5-phosphomutase (EC 5.4.2.2, 2.7.5.1), encoded by k141_175_2373_3698. MetaNetX MNXR106810.
- alpha-D-Hexose 1-phosphate ⇌ alpha-D-Hexose 6-phosphate in the cytosol. alpha-D-Hexose 1-phosphate 1,6-phosphomutase (EC 5.4.2.2, 2.7.5.1), encoded by k141_175_2373_3698. KEGG R03319; MetaNetX MNXR108091.
- Glucose-1-phosphate ⇌ beta-D-Glucose 6-phosphate in the cytosol. alpha-D-glucose 1,6-phosphomutase (EC 5.4.2.2, 2.7.5.1), encoded by k141_175_2373_3698.
- Ribose 1-phosphate ⇌ alpha-D-Ribose 5-phosphate in the cytosol. D-Ribose 1,5-phosphomutase (EC 5.4.2.2, 2.7.5.1), encoded by k141_175_2373_3698.